One subsystem of AGORA2 Streptococcus agalactiae MRI Z1 200, a genome-scale metabolic model of Streptococcus agalactiae MRI Z1 200, version 2.01: 13 reactions and 15 genes.

reaction | equation | compartment | EC | gene rule | PMID
3,4-Dihydroxy-2-butanone-4-phosphate synthase | D-ribulose 5-phosphate(2-) -> 3,4-dihydroxy-2-butanone 4-phosphate + Formate + proton | cytosol | 4.1.99.12 | 1154837.3.614_6.peg | -
riboflavin synthase | 4-(1-D-Ribitylamino)-5-aminouracil + 3,4-dihydroxy-2-butanone 4-phosphate -> 6,7-Dimethyl-8-(1-D-ribityl)lumazine + 2 Water + hydrogenphosphate | cytosol | 2.5.1.9 | 1154837.3.615_8.peg | -
riboflavin synthase | 2 6,7-Dimethyl-8-(1-D-ribityl)lumazine -> 4-(1-D-Ribitylamino)-5-aminouracil + Riboflavin | cytosol | 2.5.1.9 | 1154837.3.613_10.peg | -
Riboflavin Kinase | ATP + Riboflavin -> ADP + FMN + proton | cytosol | 2.7.1.26 | 1154837.3.857_19_17.peg | -
FMN Adenylyltransferase | ATP + FMN + proton -> Flavin adenine dinucleotide oxidized + Diphosphate | cytosol | 2.7.7.2 | 1154837.3.857_19_17.peg | -
FMN reductase | FMN + proton + Nicotinamide adenine dinucleotide - reduced -> Reduced FMN + Nicotinamide adenine dinucleotide | cytosol | 1.5.1.29 | QOR44_RS05405 or QOR44_RS05410 | -
diaminohydroxyphosphoribosylaminopryrimidine deaminase (25drapp) | 2,5-Diamino-6-(ribosylamino)-4-(3H)-pyrimidinone 5-phosphate + Water + proton -> 5-Amino-6-(5-phosphoribosylamino)uracil + Ammonium | cytosol | 3.5.4.26 | 1154837.3.612_2_5.peg | -
5-amino-6-(5-phosphoribosylamino)uracil reductase | 5-Amino-6-(5-phosphoribosylamino)uracil + proton + Nicotinamide adenine dinucleotide phosphate - reduced -> 5-Amino-6-(5-phosphoribitylamino)uracil + Nicotinamide adenine dinucleotide phosphate | cytosol | 1.1.1.193 | 1154837.3.612_2_5.peg | -
pyrimidine phosphatase | 5-Amino-6-(5-phosphoribitylamino)uracil + Water -> 4-(1-D-Ribitylamino)-5-aminouracil + hydrogenphosphate | cytosol | 3.1.3.- | - | -
GTP cyclohydrolase II | GTP + 3 Water -> 2,5-Diamino-6-hydroxy-4-(5-phosphoribosylamino)-pyrimidine + Formate + 2 proton + Diphosphate | cytosol | 3.5.4.25 | 1154837.3.614_6.peg | -
diaminohydroxyphosphoribosylaminopyrimidine deaminase | 2,5-Diamino-6-hydroxy-4-(5-phosphoribosylamino)-pyrimidine + Water + proton -> 5-Amino-6-(5-phosphoribosylamino)uracil + Ammonium | cytosol | 3.5.4.26 | SAG0113_RS0103160 and SAG0113_RS0103160 | -
GTP diphosphokinase | ATP + GTP -> AMP + Guanosine 3-diphosphate 5-triphosphate + proton | cytosol | 2.7.6.5 | SAG0113_RS0107885 or (SAG0113_RS0104835 or QOR44_RS09180 or WP_000061344.1 or SAG0113_RS0100460 or WP_000449636.1) | -
5-Nucleotidase (dTMP) | Water + NMN -> hydrogenphosphate + N-Ribosylnicotinamide | cytosol | 3.1.3.35, 3.1.3.5, 3.1.3.89 | SAG0113_RS0100480 | -

Genes: 1154837.3.612_2_5.peg, 1154837.3.614_6.peg, SAG0113_RS0103160, 1154837.3.857_19_17.peg, QOR44_RS05405, QOR44_RS05410, SAG0113_RS0107885, SAG0113_RS0104835, QOR44_RS09180, WP_000061344.1, SAG0113_RS0100460, WP_000449636.1, SAG0113_RS0100480, 1154837.3.615_8.peg, 1154837.3.613_10.peg

Subsystem: Vitamin B2 metabolism